One subsystem of SRR9222247.asm1 (Gibbons-Lab/2021_microbiome_course_data), a genome-scale metabolic model of an organism or community that the file does not name: 4 reactions and 1 gene.
The model file names no subsystems; reactions are grouped by the subsystem or pathway that their identifiers have in BiGG, VMH, KEGG or MetaCyc, so a group may be only a fragment of its pathway.

1. Alpha-glucuronidase, de-branching xylan
   H2O + Xylan (4 backbone units, 1 glcur side chain) ⇌ D-Glucuronate + Xylotetraose  (cytosol)

2. Exo-xylosidase
   3 H2O + Xylotetraose ⇌ 4 D-Xylose  (cytosol)
   Genes: k79_75_146

3. Exo-xylosidase
   2 H2O + Xylotriose ⇌ 3 D-Xylose  (cytosol)
   Genes: k79_75_146

4. Exo-xylosidase
   H2O + Xylobiose ⇌ 2 D-Xylose  (cytosol)
   Genes: k79_75_146

Subsystem: Xylan Metabolism